One subsystem of blankName (bioengtaltech/eciYali5-GEM), a genome-scale metabolic model of Yarrowia lipolytica CLIB122: 40 reactions.

1. ADP transport
   ADP [cytoplasm] => ADP [endoplasmic reticulum]

2. ADP transport (reversible)
   ADP [endoplasmic reticulum] => ADP [cytoplasm]

3. ATP transport
   ATP [cytoplasm] => ATP [endoplasmic reticulum]

4. ATP transport (reversible)
   ATP [endoplasmic reticulum] => ATP [cytoplasm]

5. CO2 transport
   carbon dioxide [cytoplasm] => carbon dioxide [endoplasmic reticulum]

6. CO2 transport (reversible)
   carbon dioxide [endoplasmic reticulum] => carbon dioxide [cytoplasm]

7. coenzyme A transport
   coenzyme A [cytoplasm] => coenzyme A [endoplasmic reticulum]

8. coenzyme A transport (reversible)
   coenzyme A [endoplasmic reticulum] => coenzyme A [cytoplasm]

9. NADPH transport
   NADPH [cytoplasm] => NADPH [endoplasmic reticulum]

10. NADPH transport (reversible)
   NADPH [endoplasmic reticulum] => NADPH [cytoplasm]

11. O2 transport
   oxygen [cytoplasm] => oxygen [endoplasmic reticulum]

12. O2 transport (reversible)
   oxygen [endoplasmic reticulum] => oxygen [cytoplasm]

13. water diffusion
   H2O [cytoplasm] => H2O [endoplasmic reticulum]

14. water diffusion (reversible)
   H2O [endoplasmic reticulum] => H2O [cytoplasm]

15. 1D-myo-inositol 1-phosphate transport
   1D-myo-inositol 1-phosphate [endoplasmic reticulum] => 1D-myo-inositol 1-phosphate [cytoplasm]

16. 1D-myo-inositol 1-phosphate transport (reversible)
   1D-myo-inositol 1-phosphate [cytoplasm] => 1D-myo-inositol 1-phosphate [endoplasmic reticulum]

17. dolichol phosphate transport
   dolichyl phosphate_C20H37O4P(C5H8)n [cytoplasm] => dolichyl phosphate_C20H37O4P(C5H8)n [endoplasmic reticulum]

18. dolichol phosphate transport (reversible)
   dolichyl phosphate_C20H37O4P(C5H8)n [endoplasmic reticulum] => dolichyl phosphate_C20H37O4P(C5H8)n [cytoplasm]

19. ergosta-5,6,22,24,(28)-tetraen-3beta-ol transport
   ergosta-5,7,22,24(28)-tetraen-3beta-ol [cytoplasm] => ergosta-5,7,22,24(28)-tetraen-3beta-ol [endoplasmic reticulum]

20. ergosta-5,6,22,24,(28)-tetraen-3beta-ol transport (reversible)
   ergosta-5,7,22,24(28)-tetraen-3beta-ol [endoplasmic reticulum] => ergosta-5,7,22,24(28)-tetraen-3beta-ol [cytoplasm]

21. ergosterol transport
   ergosterol [endoplasmic reticulum] => ergosterol [cytoplasm]

22. ergosterol transport (reversible)
   ergosterol [cytoplasm] => ergosterol [endoplasmic reticulum]

23. H+ diffusion
   H+_p+1 [cytoplasm] => H+_p+1 [endoplasmic reticulum]

24. H+ diffusion (reversible)
   H+_p+1 [endoplasmic reticulum] => H+_p+1 [cytoplasm]

25. hexacosanoyl-CoA transport
   hexacosanoyl-CoA [cytoplasm] => hexacosanoyl-CoA [endoplasmic reticulum]

26. hexacosanoyl-CoA transport (reversible)
   hexacosanoyl-CoA [endoplasmic reticulum] => hexacosanoyl-CoA [cytoplasm]

27. L-serine transport
   L-serine [cytoplasm] => L-serine [endoplasmic reticulum]

28. L-serine transport (reversible)
   L-serine [endoplasmic reticulum] => L-serine [cytoplasm]

29. mannan transport
   mannan [cytoplasm] => mannan [endoplasmic reticulum]

30. mannan transport (reversible)
   mannan [endoplasmic reticulum] => mannan [cytoplasm]

31. NADP(+) transport
   NADP(+) [cytoplasm] => NADP(+) [endoplasmic reticulum]

32. NADP(+) transport (reversible)
   NADP(+) [endoplasmic reticulum] => NADP(+) [cytoplasm]

33. palmitoyl-CoA transport
   palmitoyl-CoA [cytoplasm] => palmitoyl-CoA [endoplasmic reticulum]

34. palmitoyl-CoA transport (reversible)
   palmitoyl-CoA [endoplasmic reticulum] => palmitoyl-CoA [cytoplasm]

35. squalene transport
   squalene [cytoplasm] => squalene [endoplasmic reticulum]

36. squalene transport (reversible)
   squalene [endoplasmic reticulum] => squalene [cytoplasm]

37. squalene-2,3-epoxide transport
   (S)-2,3-epoxysqualene [endoplasmic reticulum] => (S)-2,3-epoxysqualene [cytoplasm]

38. squalene-2,3-epoxide transport (reversible)
   (S)-2,3-epoxysqualene [cytoplasm] => (S)-2,3-epoxysqualene [endoplasmic reticulum]

39. tetracosanoyl-CoA transport
   tetracosanoyl-CoA [cytoplasm] => tetracosanoyl-CoA [endoplasmic reticulum]

40. tetracosanoyl-CoA transport (reversible)
   tetracosanoyl-CoA [endoplasmic reticulum] => tetracosanoyl-CoA [cytoplasm]

Subsystem: Transport, ER